A KEGG organism pathway
Organism: Helicobacter cholecystus (Prokaryotes > Bacteria > Campylobacterota > Helicobacter)
The steps and any description are KEGG's general ones. This genome's genes are matched to them by orthology.

## Reaction sequence 1
1) D-Fructose 6-phosphate => D-Glucosamine 6-phosphate. L-Glutamine + D-Fructose 6-phosphate <=> L-Glutamate + D-Glucosamine 6-phosphate (R00768, EC 2.6.1.16). Catalysed by glutamine---fructose-6-phosphate transaminase (isomerizing): glmS (NCTC13205_00995).
2) D-Glucosamine 6-phosphate => alpha-D-Glucosamine 1-phosphate. alpha-D-Glucosamine 1-phosphate <=> D-Glucosamine 6-phosphate (R02060, EC 5.4.2.10). Catalysed by phosphoglucosamine mutase: glmM (NCTC13205_00409).
3) alpha-D-Glucosamine 1-phosphate => N-Acetyl-alpha-D-glucosamine 1-phosphate. Acetyl-CoA + alpha-D-Glucosamine 1-phosphate <=> CoA + N-Acetyl-alpha-D-glucosamine 1-phosphate (R05332, EC 2.3.1.157). Catalysed by bifunctional UDP-N-acetylglucosamine pyrophosphorylase / glucosamine-1-phosphate N-acetyltransferase: glmU_2 (NCTC13205_01240).
4) N-Acetyl-alpha-D-glucosamine 1-phosphate => UDP-N-acetyl-alpha-D-glucosamine. UTP + N-Acetyl-alpha-D-glucosamine 1-phosphate <=> Diphosphate + UDP-N-acetyl-alpha-D-glucosamine (R00416, EC 2.7.7.23). Catalysed by bifunctional UDP-N-acetylglucosamine pyrophosphorylase / glucosamine-1-phosphate N-acetyltransferase: glmU_2.
5) UDP-N-acetyl-alpha-D-glucosamine => UDP-N-acetyl-3-(1-carboxyvinyl)-D-glucosamine. Phosphoenolpyruvate + UDP-N-acetyl-alpha-D-glucosamine <=> UDP-N-acetyl-3-(1-carboxyvinyl)-D-glucosamine + Orthophosphate (R00660, EC 2.5.1.7). Catalysed by UDP-N-acetylglucosamine 1-carboxyvinyltransferase: murA (NCTC13205_00936).
6) UDP-N-acetyl-3-(1-carboxyvinyl)-D-glucosamine => UDP-N-acetylmuramate. UDP-N-acetylmuramate + NAD+ <=> UDP-N-acetyl-3-(1-carboxyvinyl)-D-glucosamine + NADH + H+ (R03191, EC 1.3.1.98). Catalysed by UDP-N-acetylmuramate dehydrogenase: murB (NCTC13205_00300). Alternatively: UDP-N-acetylmuramate + NADP+ <=> UDP-N-acetyl-3-(1-carboxyvinyl)-D-glucosamine + NADPH + H+ (R03192, EC 1.3.1.98). Catalysed by UDP-N-acetylmuramate dehydrogenase: murB.

## Reaction sequence 2
1) Sedoheptulose 7-phosphate <=> D-glycero-beta-D-manno-Heptose 7-phosphate (R05645, EC 5.3.1.28). Catalysed by D-sedoheptulose 7-phosphate isomerase: gmhA (NCTC13205_00421).
2) D-glycero-beta-D-manno-Heptose 7-phosphate => D-glycero-beta-D-manno-Heptose 1,7-bisphosphate. ATP + D-glycero-beta-D-manno-Heptose 7-phosphate <=> ADP + D-glycero-beta-D-manno-Heptose 1,7-bisphosphate (R05646, EC 2.7.1.167). Catalysed by D-beta-D-heptose 7-phosphate kinase / D-beta-D-heptose 1-phosphate adenosyltransferase: waaE (NCTC13205_00422).
3) D-glycero-beta-D-manno-Heptose 1,7-bisphosphate => D-glycero-beta-D-manno-Heptose 1-phosphate. D-glycero-beta-D-manno-Heptose 1,7-bisphosphate + H2O <=> D-glycero-beta-D-manno-Heptose 1-phosphate + Orthophosphate (R05647, EC 3.1.3.82). Catalysed by D-glycero-D-manno-heptose 1,7-bisphosphate phosphatase: gmhB (NCTC13205_00424).
4) D-glycero-beta-D-manno-Heptose 1-phosphate => ADP-D-glycero-beta-D-manno-heptose. ATP + D-glycero-beta-D-manno-Heptose 1-phosphate <=> Diphosphate + ADP-D-glycero-beta-D-manno-heptose (R05644, EC 2.7.7.70). Catalysed by D-beta-D-heptose 7-phosphate kinase / D-beta-D-heptose 1-phosphate adenosyltransferase: waaE.
5) ADP-D-glycero-beta-D-manno-heptose <=> ADP-L-glycero-beta-D-manno-heptose (R05176, EC 5.1.3.20). Catalysed by ADP-L-glycero-D-manno-heptose 6-epimerase: hldD (NCTC13205_00423).

## Reaction sequence 3
1) UDP-N-acetyl-alpha-D-glucosamine => UDP-N-acetyl-2-amino-2-deoxy-D-glucuronate. UDP-N-acetyl-alpha-D-glucosamine + 2 NAD+ + H2O <=> UDP-N-acetyl-2-amino-2-deoxy-D-glucuronate + 2 NADH + 2 H+ (R00421, EC 1.1.1.136). Catalysed by UDP-N-acetyl-D-glucosamine/UDP-N-acetyl-D-galactosamine dehydrogenase: wbpO (NCTC13205_00591).
2) UDP-N-acetyl-2-amino-2-deoxy-D-glucuronate => UDP-2-acetamido-2-deoxy-alpha-D-ribo-hex-3-uluronate. UDP-N-acetyl-2-amino-2-deoxy-D-glucuronate + NAD+ <=> UDP-2-acetamido-2-deoxy-alpha-D-ribo-hex-3-uluronate + NADH + H+ (R10140, EC 1.1.1.335). Catalysed by UDP-N-acetyl-2-amino-2-deoxyglucuronate dehydrogenase: ycjS (NCTC13205_00267).
3) UDP-2-acetamido-2-deoxy-alpha-D-ribo-hex-3-uluronate => UDP-2-acetamido-3-amino-2,3-dideoxy-alpha-D-glucuronate. UDP-2-acetamido-2-deoxy-alpha-D-ribo-hex-3-uluronate + L-Glutamate <=> UDP-2-acetamido-3-amino-2,3-dideoxy-alpha-D-glucuronate + 2-Oxoglutarate (R10141, EC 2.6.1.98). Catalysed by UDP-2-acetamido-2-deoxy-ribo-hexuluronate aminotransferase: wlaK (NCTC13205_01113).
4) UDP-2-acetamido-3-amino-2,3-dideoxy-alpha-D-glucuronate => UDP-2,3-diacetamido-2,3-dideoxy-alpha-D-glucuronate. Acetyl-CoA + UDP-2-acetamido-3-amino-2,3-dideoxy-alpha-D-glucuronate <=> CoA + UDP-2,3-diacetamido-2,3-dideoxy-alpha-D-glucuronate (R10100, EC 2.3.1.201). Catalysed by UDP-2-acetamido-3-amino-2,3-dideoxy-glucuronate N-acetyltransferase: NCTC13205_00266.
5) UDP-2,3-diacetamido-2,3-dideoxy-alpha-D-glucuronate <=> UDP-2,3-diacetamido-2,3-dideoxy-alpha-D-mannuronate (R09600, EC 5.1.3.23). Catalysed by UDP-GlcNAc3NAcA epimerase: mnaA (NCTC13205_01069).

## Reaction sequence 4
1) D-Ribulose 5-phosphate => D-Arabinose 5-phosphate. D-Arabinose 5-phosphate <=> D-Ribulose 5-phosphate (R01530, EC 5.3.1.13). Catalysed by arabinose-5-phosphate isomerase: kpsF (NCTC13205_00957).
2) D-Arabinose 5-phosphate => 3-Deoxy-D-manno-octulosonate 8-phosphate. 3-Deoxy-D-manno-octulosonate 8-phosphate + Orthophosphate <=> Phosphoenolpyruvate + D-Arabinose 5-phosphate + H2O (R03254, EC 2.5.1.55). Catalysed by 2-dehydro-3-deoxyphosphooctonate aldolase (KDO 8-P synthase): kdsA (NCTC13205_00813).
3) 3-Deoxy-D-manno-octulosonate 8-phosphate => 3-Deoxy-D-manno-octulosonate. 3-Deoxy-D-manno-octulosonate 8-phosphate + H2O <=> 3-Deoxy-D-manno-octulosonate + Orthophosphate (R03350, EC 3.1.3.45). Catalysed by 3-deoxy-D-manno-octulosonate 8-phosphate phosphatase (KDO 8-P phosphatase): kdsC (NCTC13205_00352).
4) 3-Deoxy-D-manno-octulosonate => CMP-3-deoxy-D-manno-octulosonate. CTP + 3-Deoxy-D-manno-octulosonate <=> Diphosphate + CMP-3-deoxy-D-manno-octulosonate (R03351, EC 2.7.7.38). Catalysed by 3-deoxy-manno-octulosonate cytidylyltransferase (CMP-KDO synthetase): kdsB (NCTC13205_00222).

## Reaction sequence 5
1) GDP-mannose => GDP-4-dehydro-6-deoxy-D-mannose. GDP-mannose <=> GDP-4-dehydro-6-deoxy-D-mannose + H2O (R00888, EC 4.2.1.47). Catalysed by GDPmannose 4,6-dehydratase: gmd (NCTC13205_00588).
2) GDP-4-dehydro-6-deoxy-D-mannose => GDP-L-fucose. GDP-L-fucose + NADP+ <=> GDP-4-dehydro-6-deoxy-D-mannose + NADPH + H+ (R05692, EC 1.1.1.271). Catalysed by GDP-L-fucose synthase: fcl (NCTC13205_00587).

## Reaction sequence 6 (genes listed for only part of it)
1) UDP-N-acetyl-alpha-D-glucosamine => UDP-2-acetamido-2,6-dideoxy-beta-L-arabino-hexos-4-ulose. UDP-N-acetyl-alpha-D-glucosamine <=> UDP-2-acetamido-2,6-dideoxy-beta-L-arabino-hexos-4-ulose + H2O (R09697, EC 4.2.1.115). Catalysed by UDP-N-acetylglucosamine 4,6-dehydratase: flaA1 (NCTC13205_00345).
2) UDP-2-acetamido-2,6-dideoxy-beta-L-arabino-hexos-4-ulose => UDP-4-amino-4,6-dideoxy-N-acetyl-beta-L-altrosamine. UDP-4-amino-4,6-dideoxy-N-acetyl-beta-L-altrosamine + 2-Oxoglutarate <=> UDP-2-acetamido-2,6-dideoxy-beta-L-arabino-hexos-4-ulose + L-Glutamate (R09825, EC 2.6.1.92). Catalysed by UDP-4-amino-4,6-dideoxy-L-N-acetyl-beta-L-altrosamine transaminase: arnB_2 (NCTC13205_01305).
3) UDP-4-amino-4,6-dideoxy-N-acetyl-beta-L-altrosamine => UDP-2,4-bis(acetamido)-2,4,6-trideoxy-beta-L-altropyranose. Reaction R09842. No gene is listed for this step.
4) UDP-2,4-bis(acetamido)-2,4,6-trideoxy-beta-L-altropyranose => 2,4-Bis(acetamido)-2,4,6-trideoxy-beta-L-altropyranose. UDP-2,4-bis(acetamido)-2,4,6-trideoxy-beta-L-altropyranose + H2O <=> 2,4-Bis(acetamido)-2,4,6-trideoxy-beta-L-altropyranose + UDP (R09834, EC 3.6.1.57). Catalysed by UDP-2,4-diacetamido-2,4,6-trideoxy-beta-L-altropyranose hydrolase: NCTC13205_00367.
5) 2,4-Bis(acetamido)-2,4,6-trideoxy-beta-L-altropyranose => Pseudaminic acid. 2,4-Bis(acetamido)-2,4,6-trideoxy-beta-L-altropyranose + Phosphoenolpyruvate + H2O <=> Pseudaminic acid + Orthophosphate (R09841, EC 2.5.1.97). Catalysed by pseudaminic acid synthase: spsE_1 (NCTC13205_00368).
6) Pseudaminic acid => CMP-pseudaminic acid. Pseudaminic acid + CTP <=> CMP-pseudaminic acid + Diphosphate (R09843, EC 2.7.7.81). Catalysed by pseudaminic acid cytidylyltransferase: neuA (NCTC13205_00366).

## Reaction sequence 7 (genes listed for only part of it)
1) D-Fructose 6-phosphate <=> D-Mannose 6-phosphate. Reaction R00772. No gene is listed for this step.
2) D-Mannose 6-phosphate <=> D-Mannose 1-phosphate (R01818, EC 5.4.2.8). Catalysed by phosphomannomutase / phosphoglucomutase: glmM_1 (NCTC13205_00229).
3) D-Mannose 1-phosphate => GDP-mannose. GTP + D-Mannose 1-phosphate <=> Diphosphate + GDP-mannose (R00885, EC 2.7.7.13). Catalysed by mannose-1-phosphate guanylyltransferase: manC (NCTC13205_00589).
4) GDP-mannose => GDP-4-dehydro-6-deoxy-D-mannose. Reaction R00888 (gmd), as in step 1 of reaction sequence 5.
5) GDP-4-dehydro-6-deoxy-D-mannose => GDP-4-amino-4,6-dideoxy-alpha-D-mannose. Reaction R10460. No gene is listed for this step.

## Reaction sequence 8 (genes listed for only part of it)
1) alpha-D-Glucose => alpha-D-Glucose 6-phosphate. Reaction R01786 or R02189. No gene is listed for this step.
2) alpha-D-Glucose 6-phosphate => D-Glucose 1-phosphate. D-Glucose 1-phosphate <=> alpha-D-Glucose 6-phosphate (R00959, EC 5.4.2.2). Catalysed by phosphomannomutase / phosphoglucomutase: glmM_1.
3) D-Glucose 1-phosphate => UDP-glucose. UTP + D-Glucose 1-phosphate <=> Diphosphate + UDP-glucose (R00289, EC 2.7.7.9). Catalysed by UTP--glucose-1-phosphate uridylyltransferase: galU (NCTC13205_01343).

## Reaction sequence 9 (genes listed for only part of it)
1) UDP-N-acetyl-alpha-D-glucosamine => N-Acetyl-D-mannosamine. UDP-N-acetyl-alpha-D-glucosamine + H2O <=> N-Acetyl-D-mannosamine + UDP (R00414, EC 3.2.1.183). Catalysed by UDP-N-acetylglucosamine 2-epimerase (hydrolysing): neuC (NCTC13205_00837).
2) N-Acetyl-D-mannosamine => N-Acetylneuraminate. N-Acetylneuraminate + Orthophosphate <=> N-Acetyl-D-mannosamine + Phosphoenolpyruvate + H2O (R01804, EC 2.5.1.56). Catalysed by N-acetylneuraminate synthase: spsE_2 (NCTC13205_00838).
3) N-Acetylneuraminate <=> CMP-N-acetylneuraminate. Reaction R01117. No gene is listed for this step.

## Reaction sequence 10 (genes listed for only part of it)
1) Sedoheptulose 7-phosphate <=> D-glycero-alpha-D-manno-Heptose 7-phosphate (R09769, EC 5.3.1.28). Catalysed by D-sedoheptulose 7-phosphate isomerase: gmhA.
2) D-glycero-alpha-D-manno-Heptose 7-phosphate => D-glycero-alpha-D-manno-Heptose 1,7-bisphosphate. Reaction R09770. No gene is listed for this step.
3) D-glycero-alpha-D-manno-Heptose 1,7-bisphosphate => D-glycero-alpha-D-manno-Heptose 1-phosphate. D-glycero-alpha-D-manno-Heptose 1,7-bisphosphate + H2O <=> D-glycero-alpha-D-manno-Heptose 1-phosphate + Orthophosphate (R09771, EC 3.1.3.83). Catalysed by D-glycero-D-manno-heptose 1,7-bisphosphate phosphatase: gmhB.
4) D-glycero-alpha-D-manno-Heptose 1-phosphate => GDP-D-glycero-alpha-D-manno-heptose. Reaction R09772. No gene is listed for this step.

## Reaction sequence 11 (genes listed for only part of it)
1) D-Glucose 1-phosphate => CDP-glucose. CTP + D-Glucose 1-phosphate <=> Diphosphate + CDP-glucose (R00956, EC 2.7.7.33). Catalysed by glucose-1-phosphate cytidylyltransferase: rfbF (NCTC13205_00575).
2) CDP-glucose => CDP-4-dehydro-6-deoxy-D-glucose. CDP-glucose <=> CDP-4-dehydro-6-deoxy-D-glucose + H2O (R02426, EC 4.2.1.45). Catalysed by CDP-glucose 4,6-dehydratase: rfbG (NCTC13205_00576).
3) CDP-4-dehydro-6-deoxy-D-glucose => CDP-4-dehydro-3,6-dideoxy-D-glucose. Reaction R03391 or R03392. No gene is listed for this step.
4) CDP-4-dehydro-3,6-dideoxy-D-glucose => CDP-abequose. Reaction R08711. No gene is listed for this step.

## Further reactions
- N-Acetyl-D-mannosamine 6-phosphate => N-Acetylneuraminate 9-phosphate. N-Acetylneuraminate 9-phosphate + Orthophosphate <=> N-Acetyl-D-mannosamine 6-phosphate + Phosphoenolpyruvate + H2O (R04435, EC 2.5.1.56). Catalysed by N-acetylneuraminate synthase: spsE_2.
- dTDP-4-oxo-6-deoxy-D-glucose <=> dTDP-4-dehydro-beta-L-rhamnose (R06514, EC 5.1.3.13). Catalysed by dTDP-4-dehydrorhamnose 3,5-epimerase: rfbC (NCTC13205_00577).
- UDP-N-acetyl-D-galactosamine => UDP-N-acetyl-D-galactosaminuronic acid. UDP-N-acetyl-D-galactosamine + 2 NAD+ + H2O <=> UDP-N-acetyl-D-galactosaminuronic acid + 2 NADH + 2 H+ (R06894, EC 1.1.1.-). Catalysed by UDP-N-acetyl-D-glucosamine/UDP-N-acetyl-D-galactosamine dehydrogenase: wbpO.
- N,N'-Diacetyllegionaminate => CMP-N,N'-diacetyllegionaminate. CTP + N,N'-Diacetyllegionaminate <=> CMP-N,N'-diacetyllegionaminate + Diphosphate (R10182, EC 2.7.7.82). Catalysed by CMP-N,N'-diacetyllegionaminic acid synthase: siaB (NCTC13205_00836).
- UDP-glucose <=> UDP-alpha-D-galactose (R00291, EC 5.1.3.2). Catalysed by UDP-glucose 4-epimerase: galE_1 (NCTC13205_00114).
- alpha-D-Glucose 6-phosphate <=> D-Fructose 6-phosphate (R13199, EC 5.3.1.9). Catalysed by glucose-6-phosphate isomerase: pgi (NCTC13205_00292).

This pathway is Biosynthesis of nucleotide sugars - Helicobacter cholecystus.
KEGG pathway hcl01250
Class: Pathway map

## Modules complete in this genome
- CMP-KDO biosynthesis, ribulose-5P => CMP-KDO (M00063)
- ADP-LDmanHep biosynthesis, sedoheptulose-7P => ADP-LDmanHep (M00064)
- UDP-GlcNAc biosynthesis, prokaryotes, Fru-6P => UDP-GlcNAc (M00909)
- UDP-MurNAc biosynthesis, Fru-6P => UDP-MurNAc (M00995)
- GDP-L-Fuc biosynthesis, GDP-Man => GDP-L-Fuc (M01016)
- UDP-ManNAc3NAcA biosynthesis, UDP-GlcNAc => UDP-ManNAc3NAcA (M01035)
